One subsystem of Kiwi (AsaLap/PlantGEMs), a genome-scale metabolic model of an organism or community that the file does not name: 6 reactions and 7 genes.

1. glycosyl transferase family 28 protein, EC 2.4.1.227
   Undecaprenyl-diphospho-N-acetylmuramoyl-L-alanyl-D-glutamyl-L-lysyl-D-alanyl-D-alanine + UDP-N-acetyl-D-glucosamine => Undecaprenyl-diphospho-N-acetylmuramoyl-(N-acetylglucosamine)-L-alanyl-D-glutamyl-L-lysyl-D-alanyl-D-alanine + UDP  (cytosol)
   Genes: PSR89062

2. glutamine synthetase, putative, EC 6.3.1.2
   ATP_c + Undecaprenyl-diphospho-N-acetylmuramoyl-(N-acetylglucosamine)-L-alanyl-D-glutamyl-L-lysyl-D-alanyl-D-alanine + NH3_c => Undecaprenyl-diphospho-N-acetylmuramoyl-(N-acetylglucosamine)-L-alanyl-D-glutaminyl-L-lysyl-D-alanyl-D-alanine + ADP_c + Orthophosphate_c  (cytosol)
   Genes: PSR96519 or PSS26775 or PSR92677 or PSR85184 or PSS01464 or PSS30055 or PSR96519 or PSS26775 or PSR92677 or PSR85184 or PSS01464 or PSS30055 or PSS01464 or PSR85184 or PSR92677 or PSS26775 or PSR96519 or PSR96519 or PSS26775 or PSR92677 or PSS01464 or PSR85184 or PSS30055

3. glycosyl transferase family 28 protein, EC 2.4.1.227
   Undecaprenyl-diphospho-N-acetylmuramoyl-L-alanyl-D-glutamyl-meso-2,6-diaminopimeloyl-D-alanyl-D-alanine + UDP-N-acetyl-D-glucosamine => Undecaprenyl-diphospho-N-acetylmuramoyl-(N-acetylglucosamine)-L-alanyl-D-glutamyl-meso-2,6-diaminopimeloyl-D-alanyl-D-alanine + UDP  (cytosol)
   Genes: PSR89062

4. glutamine synthetase, putative, EC 6.3.1.2
   ATP_c + Undecaprenyl-diphospho-N-acetylmuramoyl-(N-acetylglucosamine)-L-alanyl-D-glutamyl-meso-2,6-diaminopimeloyl-D-alanyl-D-alanine + NH3_c => Undecaprenyl-diphospho-N-acetylmuramoyl-(N-acetylglucosamine)-L-alanyl-D-glutaminyl-meso-2,6-diaminopimeloyl-D-alanyl-D-alanine + ADP_c + Orthophosphate_c  (cytosol)
   Genes: PSR96519 or PSS26775 or PSR92677 or PSR85184 or PSS01464 or PSS30055 or PSR96519 or PSS26775 or PSR92677 or PSR85184 or PSS01464 or PSS30055 or PSS01464 or PSR85184 or PSR92677 or PSS26775 or PSR96519 or PSR96519 or PSS26775 or PSR92677 or PSS01464 or PSR85184 or PSS30055

5. glycosyl transferase family 28 protein, EC 2.4.1.227
   MurAc(oyl-L-Ala-D-gamma-Glu-L-Lys-D-Ala-D-Ala)-diphospho-undecaprenol + UDP-N-acetyl-D-glucosamine <=> Undecaprenyl-diphospho-N-acetylmuramoyl-(N-acetylglucosamine)-L-alanyl-gamma-D-glutamyl-L-lysyl-D-alanyl-D-alanine + UDP  (cytosol)
   Genes: PSR89062

6. glutamine synthetase, putative, EC 6.3.1.2
   Undecaprenyl-diphospho-N-acetylmuramoyl-(N-acetylglucosamine)-L-alanyl-gamma-D-glutamyl-L-lysyl-D-alanyl-D-alanine + ATP_c + NH3_c => Undecaprenyl-diphospho-N-acetylmuramoyl-(N-acetylglucosamine)-L-alanyl-D-isoglutaminyl-L-lysyl-D-alanyl-D-alanine + ADP_c + Orthophosphate_c  (cytosol)
   Genes: PSR96519 or PSS26775 or PSR92677 or PSR85184 or PSS01464 or PSS30055 or PSR96519 or PSS26775 or PSR92677 or PSR85184 or PSS01464 or PSS30055 or PSS01464 or PSR85184 or PSR92677 or PSS26775 or PSR96519 or PSR96519 or PSS26775 or PSR92677 or PSS01464 or PSR85184 or PSS30055

Genes: PSR89062, PSR96519, PSS26775, PSR92677, PSR85184, PSS01464, PSS30055

Subsystem: Peptidoglycan biosynthesis